# Biosynthesis of amino acids - Corynebacterium minutissimum
KEGG pathway cmin01230
Organism: Corynebacterium minutissimum (Prokaryotes > Bacteria > Actinomycetota > Corynebacterium)
Genes are placed on KEGG's reference pathway by orthology. The organism may not use every step.
Class: Pathway map

[Valine/isoleucine biosynthesis, pyruvate => valine / 2-oxobutanoate => isoleucine (module M00019, complete in this genome)]
1) Pyruvate => (S)-2-Acetolactate. (S)-2-Acetolactate + CO2 <=> 2 Pyruvate (R00226, EC 2.2.1.6). Catalysed by acetolactate synthase I/II/III large subunit: ilvB (NCTC10288_01400), ilvG (NCTC10288_01882); acetolactate synthase I/III small subunit: ilvH (NCTC10288_01399).
2) (S)-2-Acetolactate <=> 3-Hydroxy-3-methyl-2-oxobutanoic acid (R05071, EC 1.1.1.86). Catalysed by ketol-acid reductoisomerase: ilvC (NCTC10288_01398).
3) 3-Hydroxy-3-methyl-2-oxobutanoic acid => (R)-2,3-Dihydroxy-3-methylbutanoate. (R)-2,3-Dihydroxy-3-methylbutanoate + NADP+ <=> 3-Hydroxy-3-methyl-2-oxobutanoic acid + NADPH + H+ (R04440, EC 1.1.1.86). Catalysed by ketol-acid reductoisomerase: ilvC.
* Alternative to steps 2-3: (S)-2-Acetolactate => (R)-2,3-Dihydroxy-3-methylbutanoate. (R)-2,3-Dihydroxy-3-methylbutanoate + NADP+ <=> (S)-2-Acetolactate + NADPH + H+ (R04439, EC 1.1.1.86). Catalysed by ketol-acid reductoisomerase: ilvC.
4) (R)-2,3-Dihydroxy-3-methylbutanoate => 3-Methyl-2-oxobutanoic acid. (R)-2,3-Dihydroxy-3-methylbutanoate <=> 3-Methyl-2-oxobutanoic acid + H2O (R04441, EC 4.2.1.9). Catalysed by dihydroxy-acid dehydratase: ilvD (NCTC10288_01402).
5) 3-Methyl-2-oxobutanoic acid <=> L-Valine. L-Valine + 2-Oxoglutarate <=> 3-Methyl-2-oxobutanoic acid + L-Glutamate (R01214, EC 2.6.1.42). Catalysed by branched-chain amino acid aminotransferase: ilvE (NCTC10288_00775).
6) New starting compound: 2-Oxobutanoate => (S)-2-Aceto-2-hydroxybutanoate. Pyruvate + 2-Oxobutanoate <=> (S)-2-Aceto-2-hydroxybutanoate + CO2 (R08648, EC 2.2.1.6). Catalysed by acetolactate synthase I/II/III large subunit: ilvB, ilvG; acetolactate synthase I/III small subunit: ilvH.
7) (S)-2-Aceto-2-hydroxybutanoate <=> (R)-3-Hydroxy-3-methyl-2-oxopentanoate (R05069, EC 1.1.1.86). Catalysed by ketol-acid reductoisomerase: ilvC.
8) (R)-3-Hydroxy-3-methyl-2-oxopentanoate => (R)-2,3-Dihydroxy-3-methylpentanoate. (R)-2,3-Dihydroxy-3-methylpentanoate + NADP+ <=> (R)-3-Hydroxy-3-methyl-2-oxopentanoate + NADPH + H+ (R05068, EC 1.1.1.86). Catalysed by ketol-acid reductoisomerase: ilvC.
9) (R)-2,3-Dihydroxy-3-methylpentanoate => (S)-3-Methyl-2-oxopentanoic acid. (R)-2,3-Dihydroxy-3-methylpentanoate <=> (S)-3-Methyl-2-oxopentanoic acid + H2O (R05070, EC 4.2.1.9). Catalysed by dihydroxy-acid dehydratase: ilvD.
10) (S)-3-Methyl-2-oxopentanoic acid <=> L-Isoleucine. L-Isoleucine + 2-Oxoglutarate <=> (S)-3-Methyl-2-oxopentanoic acid + L-Glutamate (R02199, EC 2.6.1.42). Catalysed by branched-chain amino acid aminotransferase: ilvE.

[Lysine biosynthesis, succinyl-DAP pathway, aspartate => lysine (module M00016, complete in this genome)]
1) L-Aspartate => 4-Phospho-L-aspartate. ATP + L-Aspartate <=> ADP + 4-Phospho-L-aspartate (R00480, EC 2.7.2.4). Catalysed by aspartate kinase: lysC (NCTC10288_02357).
2) 4-Phospho-L-aspartate => L-Aspartate 4-semialdehyde. L-Aspartate 4-semialdehyde + Orthophosphate + NADP+ <=> 4-Phospho-L-aspartate + NADPH + H+ (R02291, EC 1.2.1.11). Catalysed by aspartate-semialdehyde dehydrogenase: asd (NCTC10288_02356).
3) L-Aspartate 4-semialdehyde => (2S,4S)-4-Hydroxy-2,3,4,5-tetrahydrodipicolinate. L-Aspartate 4-semialdehyde + Pyruvate <=> (2S,4S)-4-Hydroxy-2,3,4,5-tetrahydrodipicolinate + H2O (R10147, EC 4.3.3.7). Catalysed by 4-hydroxy-tetrahydrodipicolinate synthase: dapA2 (NCTC10288_00964), dapA1 (NCTC10288_01920).
4) (2S,4S)-4-Hydroxy-2,3,4,5-tetrahydrodipicolinate => 2,3,4,5-Tetrahydrodipicolinate. 2,3,4,5-Tetrahydrodipicolinate + NAD+ + H2O <=> (2S,4S)-4-Hydroxy-2,3,4,5-tetrahydrodipicolinate + NADH + H+ (R04198, EC 1.17.1.8). Catalysed by 4-hydroxy-tetrahydrodipicolinate reductase: dapB (NCTC10288_00962). Alternatively: 2,3,4,5-Tetrahydrodipicolinate + NADP+ + H2O <=> (2S,4S)-4-Hydroxy-2,3,4,5-tetrahydrodipicolinate + NADPH + H+ (R04199, EC 1.17.1.8). Catalysed by 4-hydroxy-tetrahydrodipicolinate reductase: dapB.
5) 2,3,4,5-Tetrahydrodipicolinate => N-Succinyl-2-L-amino-6-oxoheptanedioate. Succinyl-CoA + 2,3,4,5-Tetrahydrodipicolinate + H2O <=> CoA + N-Succinyl-2-L-amino-6-oxoheptanedioate (R04365, EC 2.3.1.117). Catalysed by 2,3,4,5-tetrahydropyridine-2,6-dicarboxylate N-succinyltransferase: dapD (NCTC10288_01554).
6) N-Succinyl-2-L-amino-6-oxoheptanedioate => N-Succinyl-LL-2,6-diaminoheptanedioate. N-Succinyl-LL-2,6-diaminoheptanedioate + 2-Oxoglutarate <=> N-Succinyl-2-L-amino-6-oxoheptanedioate + L-Glutamate (R04475, EC 2.6.1.17). Catalysed by acetylornithine/N-succinyldiaminopimelate aminotransferase: argD (NCTC10288_01163); N-succinyldiaminopimelate aminotransferase: dapC_2 (NCTC10288_01783).
7) N-Succinyl-LL-2,6-diaminoheptanedioate => LL-2,6-Diaminoheptanedioate. N-Succinyl-LL-2,6-diaminoheptanedioate + H2O <=> Succinate + LL-2,6-Diaminoheptanedioate (R02734, EC 3.5.1.18). Catalysed by succinyl-diaminopimelate desuccinylase: dapE_1 (NCTC10288_01552).
8) LL-2,6-Diaminoheptanedioate <=> meso-2,6-Diaminoheptanedioate (R02735, EC 5.1.1.7). Catalysed by diaminopimelate epimerase: dapF (NCTC10288_00992).
9) meso-2,6-Diaminoheptanedioate => L-Lysine. meso-2,6-Diaminoheptanedioate <=> L-Lysine + CO2 (R00451, EC 4.1.1.20). Catalysed by diaminopimelate decarboxylase: lysA (NCTC10288_01490).

[Methionine biosynthesis, aspartate => homoserine => methionine (module M00017, complete in this genome)]
1) L-Aspartate => 4-Phospho-L-aspartate. Reaction R00480 (lysC), as in step 1 of module M00016.
2) 4-Phospho-L-aspartate => L-Aspartate 4-semialdehyde. Reaction R02291 (asd), as in step 2 of module M00016.
3) L-Aspartate 4-semialdehyde => L-Homoserine. L-Homoserine + NAD+ <=> L-Aspartate 4-semialdehyde + NADH + H+ (R01773, EC 1.1.1.3). Catalysed by homoserine dehydrogenase: hom (NCTC10288_01489). Alternatively: L-Homoserine + NADP+ <=> L-Aspartate 4-semialdehyde + NADPH + H+ (R01775, EC 1.1.1.3). Catalysed by homoserine dehydrogenase: hom.
4) L-Homoserine => O-Succinyl-L-homoserine. Succinyl-CoA + L-Homoserine <=> CoA + O-Succinyl-L-homoserine (R01777, EC 2.3.1.46). Catalysed by homoserine O-acetyltransferase/O-succinyltransferase: metX (NCTC10288_02037).
5) O-Succinyl-L-homoserine => L-Cystathionine. O-Succinyl-L-homoserine + L-Cysteine <=> L-Cystathionine + Succinate (R03260, EC 2.5.1.48). Catalysed by cystathionine gamma-synthase: metB (NCTC10288_00521).
6) From the product of step 3: L-Homoserine => O-Phospho-L-homoserine. ATP + L-Homoserine <=> ADP + O-Phospho-L-homoserine (R01771, EC 2.7.1.39). Catalysed by homoserine kinase: thrB (NCTC10288_01488).
7) O-Phospho-L-homoserine => L-Cystathionine. Reaction R13363. No gene is listed for this step.
8) L-Cystathionine => L-Homocysteine. L-Cystathionine + H2O <=> L-Homocysteine + Ammonia + Pyruvate (R01286, EC 4.4.1.13). Catalysed by cysteine-S-conjugate beta-lyase: metC (NCTC10288_00617).
9) L-Homocysteine => L-Methionine. 5-Methyltetrahydropteroyltri-L-glutamate + L-Homocysteine <=> Tetrahydropteroyltri-L-glutamate + L-Methionine (R04405, EC 2.1.1.14). Catalysed by 5-methyltetrahydropteroyltriglutamate--homocysteine methyltransferase: yhcE (NCTC10288_00841), metE (NCTC10288_02515).

[Histidine biosynthesis, PRPP => histidine (module M00026, complete in this genome)]
1) 5-Phospho-alpha-D-ribose 1-diphosphate => 1-(5-Phospho-D-ribosyl)-ATP. 1-(5-Phospho-D-ribosyl)-ATP + Diphosphate <=> ATP + 5-Phospho-alpha-D-ribose 1-diphosphate (R01071, EC 2.4.2.17). Catalysed by ATP phosphoribosyltransferase: hisG (NCTC10288_01270).
2) 1-(5-Phospho-D-ribosyl)-ATP => Phosphoribosyl-AMP. 1-(5-Phospho-D-ribosyl)-ATP + H2O <=> Phosphoribosyl-AMP + Diphosphate (R04035, EC 3.6.1.31). Catalysed by phosphoribosyl-ATP pyrophosphohydrolase: hisE2 (NCTC10288_01271).
3) Phosphoribosyl-AMP => 5-(5-Phospho-D-ribosylaminoformimino)-1-(5-phosphoribosyl)-imidazole-4-carboxamide. Phosphoribosyl-AMP + H2O <=> 5-(5-Phospho-D-ribosylaminoformimino)-1-(5-phosphoribosyl)-imidazole-4-carboxamide (R04037, EC 3.5.4.19). Catalysed by phosphoribosyl-AMP cyclohydrolase: hisI (NCTC10288_00865).
4) 5-(5-Phospho-D-ribosylaminoformimino)-1-(5-phosphoribosyl)-imidazole-4-carboxamide <=> N-(5'-Phospho-D-1'-ribulosylformimino)-5-amino-1-(5''-phospho-D-ribosyl)-4-imidazolecarboxamide (R04640, EC 5.3.1.16). Catalysed by phosphoribosyl isomerase A: hisA (NCTC10288_00862).
5) N-(5'-Phospho-D-1'-ribulosylformimino)-5-amino-1-(5''-phospho-D-ribosyl)-4-imidazolecarboxamide => D-erythro-1-(Imidazol-4-yl)glycerol 3-phosphate. N-(5'-Phospho-D-1'-ribulosylformimino)-5-amino-1-(5''-phospho-D-ribosyl)-4-imidazolecarboxamide + L-Glutamine <=> D-erythro-1-(Imidazol-4-yl)glycerol 3-phosphate + 1-(5'-Phosphoribosyl)-5-amino-4-imidazolecarboxamide + L-Glutamate (R04558, EC 4.3.2.10). Catalysed by imidazole glycerol-phosphate synthase subunit HisF: hisF (NCTC10288_00864); imidazole glycerol-phosphate synthase subunit HisH: hisH (NCTC10288_00861).
6) D-erythro-1-(Imidazol-4-yl)glycerol 3-phosphate => 3-(Imidazol-4-yl)-2-oxopropyl phosphate. D-erythro-1-(Imidazol-4-yl)glycerol 3-phosphate <=> 3-(Imidazol-4-yl)-2-oxopropyl phosphate + H2O (R03457, EC 4.2.1.19). Catalysed by imidazoleglycerol-phosphate dehydratase: hisB (NCTC10288_00858).
7) 3-(Imidazol-4-yl)-2-oxopropyl phosphate => L-Histidinol phosphate. L-Histidinol phosphate + 2-Oxoglutarate <=> 3-(Imidazol-4-yl)-2-oxopropyl phosphate + L-Glutamate (R03243, EC 2.6.1.9). Catalysed by histidinol-phosphate aminotransferase: hisC (NCTC10288_00857), pat (NCTC10288_01884), aroT (NCTC10288_02418).
8) L-Histidinol phosphate => L-Histidinol. L-Histidinol phosphate + H2O <=> L-Histidinol + Orthophosphate (R03013, EC 3.1.3.15). Catalysed by histidinol-phosphatase: hisN (NCTC10288_01805).
9) L-Histidinol => L-Histidinal. L-Histidinol + NAD+ <=> L-Histidinal + NADH + H+ (R03012, EC 1.1.1.23). Catalysed by histidinol dehydrogenase: hisD (NCTC10288_00856).
10) L-Histidinal => L-Histidine. L-Histidinal + H2O + NAD+ <=> L-Histidine + NADH + H+ (R01163, EC 1.1.1.23). Catalysed by histidinol dehydrogenase: hisD.

[Tryptophan biosynthesis, chorismate => tryptophan (module M00023, complete in this genome)]
1) Chorismate => Anthranilate. Chorismate + Ammonia <=> Anthranilate + Pyruvate + H2O (R00985, EC 4.1.3.27). Catalysed by anthranilate synthase component I: trpE (NCTC10288_00041); anthranilate synthase component II: trpG (NCTC10288_00040). Alternatively: Chorismate + L-Glutamine <=> Anthranilate + Pyruvate + L-Glutamate (R00986, EC 4.1.3.27). Catalysed by anthranilate synthase component I: trpE; anthranilate synthase component II: trpG.
2) Anthranilate => N-(5-Phospho-D-ribosyl)anthranilate. N-(5-Phospho-D-ribosyl)anthranilate + Diphosphate <=> Anthranilate + 5-Phospho-alpha-D-ribose 1-diphosphate (R01073, EC 2.4.2.18). Catalysed by anthranilate phosphoribosyltransferase: trpD (NCTC10288_00039).
3) N-(5-Phospho-D-ribosyl)anthranilate <=> 1-(2-Carboxyphenylamino)-1-deoxy-D-ribulose 5-phosphate (R03509, EC 5.3.1.24). Catalysed by indole-3-glycerol phosphate synthase / phosphoribosylanthranilate isomerase: trpC2 (NCTC10288_00038); phosphoribosyl isomerase A: hisA.
4) 1-(2-Carboxyphenylamino)-1-deoxy-D-ribulose 5-phosphate => Indoleglycerol phosphate. 1-(2-Carboxyphenylamino)-1-deoxy-D-ribulose 5-phosphate <=> Indoleglycerol phosphate + CO2 + H2O (R03508, EC 4.1.1.48). Catalysed by indole-3-glycerol phosphate synthase: trpC1 (NCTC10288_00867); indole-3-glycerol phosphate synthase / phosphoribosylanthranilate isomerase: trpC2.
5) Indoleglycerol phosphate => L-Tryptophan. L-Serine + Indoleglycerol phosphate <=> L-Tryptophan + D-Glyceraldehyde 3-phosphate + H2O (R02722, EC 4.2.1.20). Catalysed by tryptophan synthase alpha chain: trpA (NCTC10288_00036); tryptophan synthase beta chain: trpB (NCTC10288_00037).

[Glycolysis, core module involving three-carbon compounds (module M00002, complete in this genome)]
1) Glycerone phosphate <=> D-Glyceraldehyde 3-phosphate. D-Glyceraldehyde 3-phosphate <=> Glycerone phosphate (R01015, EC 5.3.1.1). Catalysed by triosephosphate isomerase (TIM): tpiA (NCTC10288_01323).
2) D-Glyceraldehyde 3-phosphate <=> 3-Phospho-D-glyceroyl phosphate. D-Glyceraldehyde 3-phosphate + Orthophosphate + NAD+ <=> 3-Phospho-D-glyceroyl phosphate + NADH + H+ (R01061, EC 1.2.1.12). Catalysed by glyceraldehyde 3-phosphate dehydrogenase (phosphorylating): gapA (NCTC10288_01325), gapB (NCTC10288_01656).
3) 3-Phospho-D-glyceroyl phosphate <=> 3-Phospho-D-glycerate. ATP + 3-Phospho-D-glycerate <=> ADP + 3-Phospho-D-glyceroyl phosphate (R01512, EC 2.7.2.3). Catalysed by phosphoglycerate kinase: pgk (NCTC10288_01324).
4) 3-Phospho-D-glycerate <=> 2-Phospho-D-glycerate. 2-Phospho-D-glycerate <=> 3-Phospho-D-glycerate (R01518, EC 5.4.2.11). Catalysed by 2,3-bisphosphoglycerate-dependent phosphoglycerate mutase: gpmA (NCTC10288_02244).
5) 2-Phospho-D-glycerate <=> Phosphoenolpyruvate. 2-Phospho-D-glycerate <=> Phosphoenolpyruvate + H2O (R00658, EC 4.2.1.11). Catalysed by enolase 1/2/3: eno (NCTC10288_01634).
6) Phosphoenolpyruvate => Pyruvate. ATP + Pyruvate <=> ADP + Phosphoenolpyruvate (R00200, EC 2.7.1.40). Catalysed by pyruvate kinase: pyk_1 (NCTC10288_00869), pyk_2 (NCTC10288_02041).

[Ornithine biosynthesis, glutamate => ornithine (module M00028, complete in this genome)]
1) L-Glutamate => N-Acetyl-L-glutamate. Acetyl-CoA + L-Glutamate <=> CoA + N-Acetyl-L-glutamate (R00259, EC 2.3.1.1). Catalysed by glutamate N-acetyltransferase / amino-acid N-acetyltransferase: argJ (NCTC10288_01161); N-acetylglutamate synthase: NCTC10288_00291.
2) N-Acetyl-L-glutamate => N-Acetyl-L-glutamate 5-phosphate. ATP + N-Acetyl-L-glutamate <=> ADP + N-Acetyl-L-glutamate 5-phosphate (R02649, EC 2.7.2.8). Catalysed by acetylglutamate kinase: argB (NCTC10288_01162).
3) N-Acetyl-L-glutamate 5-phosphate => N-Acetyl-L-glutamate 5-semialdehyde. N-Acetyl-L-glutamate 5-semialdehyde + Orthophosphate + NADP+ <=> N-Acetyl-L-glutamate 5-phosphate + NADPH + H+ (R03443, EC 1.2.1.38). Catalysed by N-acetyl-gamma-glutamyl-phosphate reductase: argC (NCTC10288_01160).
4) N-Acetyl-L-glutamate 5-semialdehyde => N-Acetylornithine. N-Acetylornithine + 2-Oxoglutarate <=> N-Acetyl-L-glutamate 5-semialdehyde + L-Glutamate (R02283, EC 2.6.1.11). Catalysed by acetylornithine/N-succinyldiaminopimelate aminotransferase: argD.
5) N-Acetylornithine => L-Ornithine. N-Acetylornithine + L-Glutamate <=> L-Ornithine + N-Acetyl-L-glutamate (R02282, EC 2.3.1.35). Catalysed by glutamate N-acetyltransferase / amino-acid N-acetyltransferase: argJ.

[Pentose phosphate pathway, non-oxidative phase, fructose-6P => ribose-5P (module M00007, complete in this genome)]
1) D-Fructose 6-phosphate + D-Glyceraldehyde 3-phosphate <=> D-Erythrose 4-phosphate + D-Xylulose 5-phosphate (R01067, EC 2.2.1.1). Catalysed by transketolase: tkt (NCTC10288_01317).
2) D-Erythrose 4-phosphate + D-Fructose 6-phosphate <=> Sedoheptulose 7-phosphate + D-Glyceraldehyde 3-phosphate. Sedoheptulose 7-phosphate + D-Glyceraldehyde 3-phosphate <=> D-Erythrose 4-phosphate + D-Fructose 6-phosphate (R08575, EC 2.2.1.2). Catalysed by transaldolase: tal (NCTC10288_01318).
3) Sedoheptulose 7-phosphate + D-Glyceraldehyde 3-phosphate <=> D-Ribose 5-phosphate + D-Xylulose 5-phosphate (R01641, EC 2.2.1.1). Catalysed by transketolase: tkt.
4) D-Xylulose 5-phosphate <=> D-Ribulose 5-phosphate. D-Ribulose 5-phosphate <=> D-Xylulose 5-phosphate (R01529, EC 5.1.3.1). Catalysed by ribulose-phosphate 3-epimerase: rpe (NCTC10288_01335).
5) D-Ribulose 5-phosphate <=> D-Ribose 5-phosphate. D-Ribose 5-phosphate <=> D-Ribulose 5-phosphate (R01056, EC 5.3.1.6). Catalysed by ribose 5-phosphate isomerase B: rpi (NCTC10288_00535).

[Serine biosynthesis, glycerate-3P => serine (module M00020, complete in this genome)]
1) 3-Phospho-D-glycerate <=> 3-Phosphonooxypyruvate. 3-Phospho-D-glycerate + NAD+ <=> 3-Phosphonooxypyruvate + NADH + H+ (R01513, EC 1.1.1.95). Catalysed by D-3-phosphoglycerate dehydrogenase / 2-oxoglutarate reductase: serA (NCTC10288_01395).
2) 3-Phosphonooxypyruvate <=> O-Phospho-L-serine. O-Phospho-L-serine + 2-Oxoglutarate <=> 3-Phosphonooxypyruvate + L-Glutamate (R04173, EC 2.6.1.52). Catalysed by phosphoserine aminotransferase: serC (NCTC10288_01769).
3) O-Phospho-L-serine => L-Serine. O-Phospho-L-serine + H2O <=> L-Serine + Orthophosphate (R00582, EC 3.1.3.3). Catalysed by phosphoserine phosphatase: serB_1 (NCTC10288_00460).

[Citrate cycle, first carbon oxidation, oxaloacetate => 2-oxoglutarate (module M00010, complete in this genome)]
1) Oxaloacetate + Acetyl-CoA => Citrate. Citrate + CoA <=> Acetyl-CoA + H2O + Oxaloacetate (R00351, EC 2.3.3.1, 2.3.3.5). Catalysed by citrate synthase: gltA (NCTC10288_01768); 2-methylcitrate synthase: prpC (NCTC10288_02000).
2) Citrate => Isocitrate. Citrate <=> cis-Aconitate + H2O (R01325, EC 4.2.1.3). Catalysed by aconitate hydratase: acn (NCTC10288_01290). Then: Isocitrate <=> cis-Aconitate + H2O (R01900, EC 4.2.1.3). Catalysed by aconitate hydratase: acn. Alternatively: Citrate <=> Isocitrate (R01324, EC 4.2.1.3). Catalysed by aconitate hydratase: acn.
3) Isocitrate => 2-Oxoglutarate. Isocitrate + NADP+ <=> Oxalosuccinate + NADPH + H+ (R01899, EC 1.1.1.42). Catalysed by isocitrate dehydrogenase: icd (NCTC10288_02019). Then: Oxalosuccinate <=> 2-Oxoglutarate + CO2 (R00268, EC 1.1.1.42). Catalysed by isocitrate dehydrogenase: icd. Alternatively: Isocitrate + NADP+ <=> 2-Oxoglutarate + CO2 + NADPH + H+ (R00267, EC 1.1.1.42). Catalysed by isocitrate dehydrogenase: icd.

[Proline biosynthesis, glutamate => proline (module M00015, complete in this genome)]
1) L-Glutamate => L-Glutamyl 5-phosphate. ATP + L-Glutamate <=> ADP + L-Glutamyl 5-phosphate (R00239, EC 2.7.2.11). Catalysed by glutamate 5-kinase: proB (NCTC10288_00575).
2) L-Glutamyl 5-phosphate => L-Glutamate 5-semialdehyde. L-Glutamate 5-semialdehyde + Orthophosphate + NADP+ <=> L-Glutamyl 5-phosphate + NADPH + H+ (R03313, EC 1.2.1.41). Catalysed by glutamate-5-semialdehyde dehydrogenase: proA (NCTC10288_00580).
3) L-Glutamate 5-semialdehyde => (S)-1-Pyrroline-5-carboxylate. L-Glutamate 5-semialdehyde <=> (S)-1-Pyrroline-5-carboxylate + H2O (R03314). Non-enzymatic.
4) (S)-1-Pyrroline-5-carboxylate => L-Proline. L-Proline + NADP+ <=> (S)-1-Pyrroline-5-carboxylate + NADPH + H+ (R01251, EC 1.5.1.2). Catalysed by pyrroline-5-carboxylate reductase: proC (NCTC10288_02238).

[Arginine biosynthesis, ornithine => arginine (module M00844, complete in this genome)]
1) Carbamoyl phosphate + L-Ornithine => L-Citrulline. Carbamoyl phosphate + L-Ornithine <=> Orthophosphate + L-Citrulline (R01398, EC 2.1.3.3). Catalysed by ornithine carbamoyltransferase: argF (NCTC10288_01164).
2) L-Citrulline + L-Aspartate => N-(L-Arginino)succinate. ATP + L-Citrulline + L-Aspartate <=> AMP + Diphosphate + N-(L-Arginino)succinate (R01954, EC 6.3.4.5). Catalysed by argininosuccinate synthase: argG (NCTC10288_01166).
3) N-(L-Arginino)succinate => L-Arginine + Fumarate. N-(L-Arginino)succinate <=> Fumarate + L-Arginine (R01086, EC 4.3.2.1). Catalysed by argininosuccinate lyase: argH (NCTC10288_01167).

[Cysteine biosynthesis, serine => cysteine (module M00021, complete in this genome)]
1) L-Serine => O-Acetyl-L-serine. L-Serine + Acetyl-CoA <=> O-Acetyl-L-serine + CoA (R00586, EC 2.3.1.30). Catalysed by serine O-acetyltransferase: cysE (NCTC10288_00428).
2) O-Acetyl-L-serine + Hydrogen sulfide => L-Cysteine. O-Acetyl-L-serine + Hydrogen sulfide <=> L-Cysteine + Acetate (R00897, EC 2.5.1.47). Catalysed by cysteine synthase: cysK (NCTC10288_00429).

[Shikimate pathway, phosphoenolpyruvate + erythrose-4P => chorismate (module M00022, partly present)]
1) Phosphoenolpyruvate + D-Erythrose 4-phosphate => 2-Dehydro-3-deoxy-D-arabino-heptonate 7-phosphate. Phosphoenolpyruvate + D-Erythrose 4-phosphate + H2O <=> 2-Dehydro-3-deoxy-D-arabino-heptonate 7-phosphate + Orthophosphate (R01826, EC 2.5.1.54). Catalysed by 3-deoxy-7-phosphoheptulonate synthase: aroG (NCTC10288_00794).
2) 2-Dehydro-3-deoxy-D-arabino-heptonate 7-phosphate => 3-Dehydroquinate. 2-Dehydro-3-deoxy-D-arabino-heptonate 7-phosphate <=> 3-Dehydroquinate + Orthophosphate (R03083, EC 4.2.3.4). Catalysed by 3-dehydroquinate synthase: aroB (NCTC10288_01124).
3) 3-Dehydroquinate => 3-Dehydroshikimate. 3-Dehydroquinate <=> 3-Dehydroshikimate + H2O (R03084, EC 4.2.1.10). Catalysed by 3-dehydroquinate dehydratase II: aroD (NCTC10288_01125).
4) 3-Dehydroshikimate => Shikimate. Reaction R02413. No gene is listed for this step.
5) Shikimate => Shikimate 3-phosphate. ATP + Shikimate <=> ADP + Shikimate 3-phosphate (R02412, EC 2.7.1.71). Catalysed by shikimate kinase: aroK (NCTC10288_01123).
6) Shikimate 3-phosphate => 5-O-(1-Carboxyvinyl)-3-phosphoshikimate. Phosphoenolpyruvate + Shikimate 3-phosphate <=> Orthophosphate + 5-O-(1-Carboxyvinyl)-3-phosphoshikimate (R03460, EC 2.5.1.19). Catalysed by 3-phosphoshikimate 1-carboxyvinyltransferase: aroA (NCTC10288_01846).
7) 5-O-(1-Carboxyvinyl)-3-phosphoshikimate => Chorismate. 5-O-(1-Carboxyvinyl)-3-phosphoshikimate <=> Chorismate + Orthophosphate (R01714, EC 4.2.3.5). Catalysed by chorismate synthase: aroC (NCTC10288_01122).

[Phenylalanine biosynthesis, chorismate => phenylpyruvate => phenylalanine (module M00024, partly present)]
1) Chorismate <=> Prephenate (R01715, EC 5.4.99.5). Catalysed by chorismate mutase: Csm (NCTC10288_01729).
2) Prephenate => Phenylpyruvate. Prephenate <=> Phenylpyruvate + H2O + CO2 (R01373, EC 4.2.1.51). Catalysed by prephenate dehydratase: pheA (NCTC10288_00172).
3) Phenylpyruvate => L-Phenylalanine. L-Phenylalanine + 2-Oxoglutarate <=> Phenylpyruvate + L-Glutamate (R00694, EC 2.6.1.9). Catalysed by histidinol-phosphate aminotransferase: hisC, pat, aroT.

[Tyrosine biosynthesis, chorismate => HPP => tyrosine (module M00025, partly present)]
1) Chorismate => Prephenate. Reaction R01715 (Csm), as in step 1 of module M00024.
2) Prephenate => 3-(4-Hydroxyphenyl)pyruvate. Prephenate + NAD+ <=> 3-(4-Hydroxyphenyl)pyruvate + CO2 + NADH + H+ (R01728, EC 1.3.1.12). Catalysed by prephenate dehydrogenase: tyrA (NCTC10288_02395).
3) 3-(4-Hydroxyphenyl)pyruvate => L-Tyrosine. L-Tyrosine + 2-Oxoglutarate <=> 3-(4-Hydroxyphenyl)pyruvate + L-Glutamate (R00734, EC 2.6.1.9). Catalysed by histidinol-phosphate aminotransferase: hisC, pat, aroT.

[Isoleucine biosynthesis, pyruvate => 2-oxobutanoate (module M00535, partly present)]
1) Pyruvate => (R)-2-Methylmalate. Reaction R07399. No gene is listed for this step.
2) (R)-2-Methylmalate => 2-Methylmaleate. (R)-2-Methylmalate <=> 2-Methylmaleate + H2O (R03896, EC 4.2.1.35). Catalysed by 3-isopropylmalate/(R)-2-methylmalate dehydratase large subunit: leuC (NCTC10288_01371); 3-isopropylmalate/(R)-2-methylmalate dehydratase small subunit: leuD (NCTC10288_01370).
3) 2-Methylmaleate => D-erythro-3-Methylmalate. 2-Methylmaleate + H2O <=> D-erythro-3-Methylmalate (R03898, EC 4.2.1.35). Catalysed by 3-isopropylmalate/(R)-2-methylmalate dehydratase large subunit: leuC; 3-isopropylmalate/(R)-2-methylmalate dehydratase small subunit: leuD.
4) D-erythro-3-Methylmalate => 2-Oxobutanoate. 2-Oxobutanoate + CO2 + NADH + H+ <=> D-erythro-3-Methylmalate + NAD+ (R00994, EC 1.1.1.85). Catalysed by 3-isopropylmalate dehydrogenase: leuB (NCTC10288_01394).

[Cysteine biosynthesis, methionine => cysteine (module M00609, partly present)]
1) L-Methionine => S-Adenosyl-L-methionine. Orthophosphate + Diphosphate + S-Adenosyl-L-methionine <=> ATP + L-Methionine + H2O (R00177, EC 2.5.1.6). Catalysed by S-adenosylmethionine synthetase: metK2 (NCTC10288_01340).
2) S-Adenosyl-L-methionine => S-Adenosyl-L-homocysteine. Reaction R10404. No gene is listed for this step.
3) S-Adenosyl-L-homocysteine => S-Ribosyl-L-homocysteine. S-Adenosyl-L-homocysteine + H2O <=> S-Ribosyl-L-homocysteine + Adenine (R00194, EC 3.2.2.9). Catalysed by adenosylhomocysteine nucleosidase: mtnN (NCTC10288_00246).
4) S-Ribosyl-L-homocysteine => L-Homocysteine. S-Ribosyl-L-homocysteine <=> (S)-4,5-Dihydroxypentane-2,3-dione + L-Homocysteine (R01291, EC 4.4.1.21). Catalysed by S-ribosylhomocysteine lyase: luxS (NCTC10288_02254).
5) L-Homocysteine => L-Cystathionine. Reaction R10305. No gene is listed for this step.
6) L-Cystathionine => L-Cysteine. Reaction R01001. No gene is listed for this step.

[Formaldehyde assimilation, ribulose monophosphate pathway (module M00345, partly present)]
1) D-Ribulose 5-phosphate + Formaldehyde <=> D-arabino-Hex-3-ulose 6-phosphate. Reaction R05338. No gene is listed for this step.
2) D-arabino-Hex-3-ulose 6-phosphate <=> D-Fructose 6-phosphate. Reaction R05339. No gene is listed for this step.
3) D-Fructose 6-phosphate <=> D-Fructose 1,6-bisphosphate. ATP + D-Fructose 6-phosphate <=> ADP + D-Fructose 1,6-bisphosphate (R00756, EC 2.7.1.11). Catalysed by ATP-dependent phosphofructokinase / diphosphate-dependent phosphofructokinase: pfkA (NCTC10288_01413).
4) D-Fructose 1,6-bisphosphate <=> D-Glyceraldehyde 3-phosphate. D-Fructose 1,6-bisphosphate <=> Glycerone phosphate + D-Glyceraldehyde 3-phosphate (R01068, EC 4.1.2.13). Catalysed by fructose-bisphosphate aldolase, class II: fda (NCTC10288_00267).

[Further reactions]
* L-Threonine => 2-Oxobutanoate. L-Threonine <=> 2-Oxobutanoate + Ammonia (R00996, EC 4.3.1.19). Catalysed by threonine dehydratase: ilvA (NCTC10288_00844).
* O-Phospho-L-homoserine => L-Threonine. O-Phospho-L-homoserine + H2O <=> L-Threonine + Orthophosphate (R01466, EC 4.2.3.1). Catalysed by threonine synthase: thrC (NCTC10288_00752).
* L-Arogenate => L-Phenylalanine. L-Arogenate <=> L-Phenylalanine + H2O + CO2 (R00691, EC 4.2.1.51). Catalysed by prephenate dehydratase: pheA.
* D-Ribose 5-phosphate => 5-Phospho-alpha-D-ribose 1-diphosphate. ATP + D-Ribose 5-phosphate <=> AMP + 5-Phospho-alpha-D-ribose 1-diphosphate (R01049, EC 2.7.6.1). Catalysed by ribose-phosphate pyrophosphokinase: prsA (NCTC10288_01646).
* Pyruvate => Oxaloacetate. ATP + Pyruvate + HCO3- <=> ADP + Orthophosphate + Oxaloacetate (R00344, EC 6.4.1.1). Catalysed by pyruvate carboxylase: pyc (NCTC10288_01997).
* 3-Methyl-2-oxobutanoic acid => alpha-Isopropylmalate. alpha-Isopropylmalate + CoA <=> Acetyl-CoA + 3-Methyl-2-oxobutanoic acid + H2O (R01213, EC 2.3.3.13). Catalysed by 2-isopropylmalate synthase: leuA (NCTC10288_02360).
* alpha-Isopropylmalate => (2R,3S)-3-Isopropylmalate. (2R,3S)-3-Isopropylmalate <=> alpha-Isopropylmalate (R10170, EC 4.2.1.33). Catalysed by 3-isopropylmalate/(R)-2-methylmalate dehydratase large subunit: leuC; 3-isopropylmalate/(R)-2-methylmalate dehydratase small subunit: leuD.
* (2R,3S)-3-Isopropylmalate => 4-Methyl-2-oxopentanoate. (2R,3S)-3-Isopropylmalate + NAD+ <=> 4-Methyl-2-oxopentanoate + CO2 + NADH + H+ (R10052, EC 1.1.1.85). Catalysed by 3-isopropylmalate dehydrogenase: leuB.
* L-Aspartate => L-Asparagine. ATP + L-Aspartate + L-Glutamine + H2O <=> AMP + Diphosphate + L-Asparagine + L-Glutamate (R00578, EC 6.3.5.4). Catalysed by asparagine synthase (glutamine-hydrolysing): ltsA (NCTC10288_00779).
* L-Glutamate => L-Glutamine. ATP + L-Glutamate + Ammonia <=> ADP + Orthophosphate + L-Glutamine (R00253, EC 6.3.1.2). Catalysed by glutamine synthetase: glnA2 (NCTC10288_00747), glnA1 (NCTC10288_00761).
* L-Threonine <=> Glycine. L-Threonine <=> Glycine + Acetaldehyde (R00751, EC 4.1.2.48). Catalysed by threonine aldolase: ltaE (NCTC10288_02061).
* Glycine <=> L-Serine. 5,10-Methylenetetrahydrofolate + Glycine + H2O <=> Tetrahydrofolate + L-Serine (R00945, EC 2.1.2.1). Catalysed by glycine hydroxymethyltransferase: glyA (NCTC10288_01617).
* L-Serine => Pyruvate. L-Serine <=> Pyruvate + Ammonia (R00220, EC 4.3.1.17, 4.3.1.19). Catalysed by L-serine dehydratase: sdaA_1 (NCTC10288_01021), sdaA_2 (NCTC10288_01107); threonine dehydratase: ilvA.
* 2-Oxoglutarate <=> L-Glutamate. L-Alanine + 2-Oxoglutarate <=> Pyruvate + L-Glutamate (R00258, EC 2.6.1.2). Catalysed by alanine-synthesizing transaminase: alaT (NCTC10288_00231).
* (S)-1-Pyrroline-5-carboxylate => L-Proline. L-Proline + NAD+ <=> (S)-1-Pyrroline-5-carboxylate + NADH + H+ (R01248, EC 1.5.1.2). Catalysed by pyrroline-5-carboxylate reductase: proC.
* O-Phospho-L-serine => L-Cysteine. O-Phospho-L-serine + Hydrogen sulfide <=> L-Cysteine + Orthophosphate (R07274, EC 2.5.1.47). Catalysed by cysteine synthase: cysK.
* L-Histidinol => L-Histidine. L-Histidinol + 2 NAD+ + H2O <=> L-Histidine + 2 NADH + 2 H+ (R01158, EC 1.1.1.23). Catalysed by histidinol dehydrogenase: hisD.
* L-Leucine <=> 4-Methyl-2-oxopentanoate. L-Leucine + 2-Oxoglutarate <=> 4-Methyl-2-oxopentanoate + L-Glutamate (R01090, EC 2.6.1.42). Catalysed by branched-chain amino acid aminotransferase: ilvE.

[Modules complete in this genome]
* Valine/isoleucine biosynthesis, pyruvate => valine / 2-oxobutanoate => isoleucine (M00019)
* Serine biosynthesis, glycerate-3P => serine (M00020)
* Cysteine biosynthesis, serine => cysteine (M00021)
* Tryptophan biosynthesis, chorismate => tryptophan (M00023)
* Histidine biosynthesis, PRPP => histidine (M00026)
* Ornithine biosynthesis, glutamate => ornithine (M00028)
* Citrate cycle, first carbon oxidation, oxaloacetate => 2-oxoglutarate (M00010)
* Glycolysis, core module involving three-carbon compounds (M00002)
* PRPP biosynthesis, ribose-5P => PRPP (M00005)
* Pentose phosphate pathway, non-oxidative phase, fructose-6P => ribose-5P (M00007)
* Proline biosynthesis, glutamate => proline (M00015)
* Lysine biosynthesis, succinyl-DAP pathway, aspartate => lysine (M00016)
* Methionine biosynthesis, aspartate => homoserine => methionine (M00017)
* Threonine biosynthesis, aspartate => homoserine => threonine (M00018)
* Isoleucine biosynthesis, threonine => 2-oxobutanoate => isoleucine (M00570)
* Leucine biosynthesis, 2-oxoisovalerate => 2-oxoisocaproate (M00432)
* Arginine biosynthesis, ornithine => arginine (M00844)
